Glycine, serine, alanine, and threonine metabolism in Dorea longicatena DSM 13814
Subsystem of Dorea longicatena DSM 13814 (cgj-tang/MAMBO_MCMC_run), a genome-scale metabolic model of Dorea longicatena DSM 13814. It holds 5 reactions and 7 genes.
The model file names no subsystems; reactions are grouped by the subsystem or pathway that their identifiers have in BiGG, VMH, KEGG or MetaCyc, so a group may be only a fragment of its pathway.

- ammonioacetone + H+ + NADH -> 1-Aminopropan-2-ol + NAD+ in the cytosol. aminopropanol dehydrogenase (EC 1.1.1.75), no gene assigned.
- L-aspartate(1-) + ATP -> 4-Phospho-L-aspartate + ADP in the cytosol. aspartate kinase, irreversible, encoded by 411462.6.peg.180 or 411462.6.peg.471.
- L-homoserine + NAD+ <-> L-Aspartate 4-semialdehyde + H+ + NADH in the cytosol. homoserine dehydrogenase (NADH) (EC 1.1.1.3), encoded by 411462.6.peg.181 or 411462.6.peg.952.
- 3-Phospho-D-glycerate + NAD+ <-> 3-phosphonatooxypyruvate(3-) + H+ + NADH in the cytosol. 3-Phospho-D-glycerateNAD+ 2-oxidoreductase (EC 1.1.1.95), encoded by 411462.6.peg.1488 or 411462.6.peg.646.
- L-threonine <-> acetaldehyde + Glycine in the cytosol. Threonine Aldolase (EC 4.1.2.5), encoded by 411462.6.peg.1847.